SRR9206145.asm1 (Gibbons-Lab/2021_microbiome_course_data): Phenylalanine, tyrosine and tryptophan biosynthesis
Organism: an organism or community that the file does not name
3 reactions and 4 genes.
The model file names no subsystems; reactions are grouped by the subsystem or pathway that their identifiers have in BiGG, VMH, KEGG or MetaCyc, so a group may be only a fragment of its pathway.

1. Anthranilate synthase 2, EC 4.1.3.27
   Chorismate + Ammonium => Anthranilate + H2O + H+ + Pyruvate  (cytosol)
   Genes: k141_38_46 or k141_38_47 or (k141_38_46 and k141_38_47)

2. L-Arogenate hydro-lyase, EC 4.2.1.51, 4.2.1.91
   L-Arogenate => CO2 + H2O + L-Phenylalanine  (cytosol)
   Genes: k141_97_101

3. Quinate dehydrogenase  NADP
   NADP+ + Quinate <=> 3-Dehydroquinate + H+ + NADPH  (cytosol)
   Genes: k141_58_119

Genes: k141_38_46, k141_38_47, k141_97_101, k141_58_119